Alanine and Aspartate Metabolism in Escherichia coli (genome 562.61462)
Subsystem of BiGGr 562_61462, a genome-scale metabolic model of Escherichia coli (genome 562.61462). It holds 8 reactions and 12 genes.
The model file names no subsystems; reactions are grouped by the subsystem or pathway that their identifiers have in BiGG, VMH, KEGG or MetaCyc, so a group may be only a fragment of its pathway.

reaction | equation | compartment | EC | gene rule | PMID
ALAR: alanine racemase | L-alanine ⇌ D-alanine | cytosol | 5.1.1.1 | NKLFFJBJ_01457 or NKLFFJBJ_04624 | -
ALATA_L: L-alanine transaminase | 2-oxoglutarate(2-) + L-alanine ⇌ L-glutamate(1-) + pyruvate | cytosol | 2.6.1.2 | NKLFFJBJ_02679 or NKLFFJBJ_02782 | -
ASPTA: aspartate transaminase | 2-oxoglutarate(2-) + L-aspartate(1-) ⇌ L-glutamate(1-) + oxaloacetate(2-) | cytosol | 2.6.1.1 | NKLFFJBJ_01176 or NKLFFJBJ_04625 | -
ASNNpp: L-asparaginase | L-asparagine + H2O → L-aspartate(1-) + ammonium | periplasm | 3.5.1.1, 3.5.1.38, 3.5.5.4 | NKLFFJBJ_03394 | -
ASPT: L-aspartase | L-aspartate(1-) → fumarate(2-) + ammonium | cytosol | 4.3.1.1 | NKLFFJBJ_04722 | -
ASNN: L-asparaginase | L-asparagine + H2O → L-aspartate(1-) + ammonium | cytosol | 3.5.1.1, 3.5.1.38, 3.5.5.4 | NKLFFJBJ_02108 or NKLFFJBJ_01064 | -
ASNS2: asparagine synthetase | L-aspartate(1-) + ATP(4-) + ammonium → adenosine 5'-monophosphate(2-) + L-asparagine + hydron + diphosphate(3-) | cytosol | 6.3.1.1, 6.3.5.4 | NKLFFJBJ_04291 or NKLFFJBJ_00843 | -
ASNS1: asparagine synthase (glutamine-hydrolysing) | L-aspartate(1-) + ATP(4-) + L-glutamine + H2O → adenosine 5'-monophosphate(2-) + L-asparagine + L-glutamate(1-) + hydron + diphosphate(3-) | cytosol | 6.3.5.4 | NKLFFJBJ_00843 | -

Genes: NKLFFJBJ_01457, NKLFFJBJ_04624, NKLFFJBJ_02679, NKLFFJBJ_02782, NKLFFJBJ_01176, NKLFFJBJ_04625, NKLFFJBJ_04722, NKLFFJBJ_02108, NKLFFJBJ_01064, NKLFFJBJ_04291, NKLFFJBJ_00843, NKLFFJBJ_03394